Complex alcohol metabolism in Saccharomyces cerevisiae S288C
Subsystem of Model Exported from COBRA Toolbox (hongzhonglu/yeast_GEM_multi_omics_analysis), a genome-scale metabolic model of Saccharomyces cerevisiae S288C. It holds 11 reactions and 12 genes.

reaction | equation | compartment | EC | gene rule | PMID
3-methyl-2-oxobutanoate decarboxylase | 3-methyl-2-oxobutanoate + H+ => CO2 + isobutyraldehyde | cytoplasm | - | PDC6 [YGR087C] or PDC1 [YLR044C] or PDC5 [YLR134W] | -
aldehyde dehydrogenase (isobutyl alcohol, NAD) | H+ + isobutyraldehyde + NADH => isobutanol + NAD | cytoplasm | - | ADH5 [YBR145W] or SFA1 [YDL168W] or ADH1 [YOL086C] | -
aldehyde dehydrogenase (isobutyl alcohol, NADP) | H+ + isobutyraldehyde + NADPH => isobutanol + NADP(+) | cytoplasm | - | ADH7 [YCR105W] or ADH6 [YMR318C] | -
3-methyl-2-oxopentanoate decarboxylase | (S)-3-methyl-2-oxopentanoate + H+ => 2-methylbutanal + CO2 | cytoplasm | - | THI3 [YDL080C] or PDC6 [YGR087C] or PDC1 [YLR044C] or PDC5 [YLR134W] | -
aldehyde dehydrogenase (2-methylbutanol, NAD) | 2-methylbutanal + H+ + NADH => 2-methylbutanol + NAD | cytoplasm | - | ADH5 [YBR145W] or SFA1 [YDL168W] or ADH1 [YOL086C] | -
aldehyde dehydrogenase (2-methylbutanol, NADP) | 2-methylbutanal + H+ + NADPH => 2-methylbutanol + NADP(+) | cytoplasm | - | ADH7 [YCR105W] or YPR1 [YDR368W] or ADH6 [YMR318C] | -
aldehyde dehydrogenase (2-methylbutanol, NAD) | 2-methylbutanal + H+ + NADH => 2-methylbutanol + NAD | cytoplasm | - | ADH4 [YGL256W] or ADH3 [YMR083W] | -
aldehyde dehydrogenase (isoamyl alcohol, NAD) | 3-methylbutanal + H+ + NADH => isoamylol + NAD | cytoplasm | - | ADH5 [YBR145W] or SFA1 [YDL168W] or ADH1 [YOL086C] | -
aldehyde dehydrogenase (isoamyl alcohol, NAD) | 3-methylbutanal + H+ + NADH => isoamylol + NAD | cytoplasm | - | ADH4 [YGL256W] or ADH3 [YMR083W] | -
aldehyde dehydrogenase (isoamyl alcohol, NADP) | 3-methylbutanal + H+ + NADPH => isoamylol + NADP(+) | cytoplasm | - | ADH7 [YCR105W] or ADH6 [YMR318C] | -
aldehyde dehydrogenase (isobutyl alcohol, NAD) | H+ + isobutyraldehyde + NADH => isobutanol + NAD | cytoplasm | - | ADH4 [YGL256W] or ADH3 [YMR083W] | -